Biotin metabolism in an organism or community that the file does not name
Subsystem of allOutput (diCenzo-GC/S_meliloti_pSymA_swapping), a genome-scale metabolic model of an organism or community that the file does not name. It holds 4 reactions and 4 genes.
The model file names no subsystems; reactions are grouped by the subsystem or pathway that their identifiers have in BiGG, VMH, KEGG or MetaCyc, so a group may be only a fragment of its pathway.

1. Biotin:CoA ligase (AMP-forming), EC 6.2.1.11, 6.3.4.10, 6.3.4.11
   PPi + Biotinyl-5-AMP <=> BIOT + H+ + ATP  (cytosol)
   Genes: Annotated_BL225C.CDS.8046

2. 6-Carboxyhexanoyl-CoA:L-alanine C-carboxyhexanoyltransferase, EC 2.3.1.47
   H+ + L-Alanine + Pimeloyl-CoA => CoA + CO2 + 8-Amino-7-oxononanoate  (cytosol)
   Genes: Annotated_BL225C.CDS.7343

3. S-Adenosyl-L-methionine:8-amino-7-oxononanoate aminotransferase, EC 2.6.1.62
   8-Amino-7-oxononanoate + S-Adenosyl-L-methionine <=> S-Adenosyl-4-methylthio-2-oxobutanoate + 7-8-Diaminononanoate  (cytosol)
   Genes: Annotated_BL225C.CDS.13006 or Annotated_BL225C.CDS.10624

4. Biotinyl-5'-AMP:apo-[carboxylase] ligase (AMP-forming), EC 6.3.4.10, 6.3.4.11, 6.3.4.15
   Biotinyl-5-AMP => Holo-[carboxylase] + AMP  (cytosol)
   Genes: Annotated_BL225C.CDS.8046

Genes: Annotated_BL225C.CDS.8046, Annotated_BL225C.CDS.7343, Annotated_BL225C.CDS.13006, Annotated_BL225C.CDS.10624